One subsystem of 1428.0 (lanl/friendlyNets), a genome-scale metabolic model of Bacillus thuringiensis: 12 reactions and 10 genes.
The model file names no subsystems; reactions are grouped by the subsystem or pathway that their identifiers have in BiGG, VMH, KEGG or MetaCyc, so a group may be only a fragment of its pathway.

reaction | equation | compartment | EC | gene rule | PMID
1-Deoxy-D-xylulose-5-phosphate isomeroreductase | 2-C-methyl-D-erythritol4-phosphate + NADP <=> 1-deoxy-D-xylulose5-phosphate + NADPH + H+ | cytosol | 1.1.1.267 | WP_000241790.1 or WP_000790358.1 | -
CTP: 2-C-Methyl-D-erythritol 4-phosphate cytidylyltransferase | CTP + 2-C-methyl-D-erythritol4-phosphate => PPi + 4--cytidine5-diphospho-2-C-methyl-D-erythritol | cytosol | 2.7.7.60 | WP_000288312.1 | -
ATP:4-(Cytidine 5'-diphospho)-2-C-methyl-D-erythritol 2-phosphotransferase | 4--cytidine5-diphospho-2-C-methyl-D-erythritol + ATP => ADP + H+ + 2-phospho-4--cytidine5-diphospho-2-C-methyl-D-erythritol | cytosol | 2.7.1.148 | WP_000772104.1 | -
2-Phospho-4-(cytidine 5'-diphospho)-2-C-methyl-D-erythritol CMP-lyase (cyclizing) | 2-phospho-4--cytidine5-diphospho-2-C-methyl-D-erythritol <=> 2-C-methyl-D-erythritol2-4-cyclodiphosphate + CMP | cytosol | 4.6.1.12 | WP_000488386.1 | -
(E)-4-hydroxy-3-methylbut-2-en-1-yl-diphosphate:oxidized ferredoxinoxidoreductase (hydrating) | 2 H+ + 2-C-methyl-D-erythritol2-4-cyclodiphosphate + 2 Reducedferredoxin => H2O + 1-Hydroxy-2-methyl-2-butenyl 4-diphosphate + 2 Oxidizedferredoxin | cytosol | 1.17.7.1 | - | -
1-hydroxy-2-methyl-2-(E)-butenyl 4-diphosphate reductase (dmpp) | 1-Hydroxy-2-methyl-2-butenyl 4-diphosphate + NADH + H+ => H2O + NAD + DMAPP | cytosol | 1.17.1.2 | WP_000706658.1 | -
Isopentenyl-diphosphate delta3-delta2-isomerase | Isopentenyldiphosphate <=> DMAPP | cytosol | 5.3.3.2 | WP_000251041.1 | -
Dimethylallyl-diphosphate:isopentenyl-diphosphate | Isopentenyldiphosphate + DMAPP => PPi + H+ + Geranyldiphosphate | cytosol | 2.5.1.1 | - | -
Geranyl-diphosphate:isopentenyl-diphosphate geranyltrans-transferase | Geranyldiphosphate + Isopentenyldiphosphate => PPi + H+ + Farnesyldiphosphate | cytosol | 2.5.1.10 | WP_000150374.1 | -
(2E,6E)-farnesyl-diphosphate:isopentenyl-diphosphate farnesyltranstransferase (adding 4 isopentenyl units) | 4 Isopentenyldiphosphate + Farnesyldiphosphate => 4 PPi + 4 H+ + all-trans-Heptaprenyl diphosphate | cytosol | 2.5.1.30 | WP_000332840.1 or WP_000776080.1 | -
isopentenyl-diphosphate:NAD(P)+ oxidoreductase | NADPH + H+ + 1-Hydroxy-2-methyl-2-butenyl 4-diphosphate => H2O + NADP + Isopentenyldiphosphate | cytosol | 1.17.1.2 | WP_000706658.1 | -
(2E,6E)-farnesyl-diphosphate:isopentenyl-diphosphate cistransferase (adding 8 isopentenyl units) | 7 Isopentenyldiphosphate + trans,trans,cis-Geranylgeranyl diphosphate => 7 PPi + 7 H+ + Bactoprenyl diphosphate | cytosol | 2.5.1.31 | - | -

Genes: WP_000241790.1, WP_000790358.1, WP_000251041.1, WP_000488386.1, WP_000772104.1, WP_000706658.1, WP_000288312.1, WP_000150374.1, WP_000332840.1, WP_000776080.1

Subsystem: Terpenoid backbone biosynthesis